# De Novo Triacylglycerol Biosynthesis TG(18:1(11Z)/20:3(8Z,11Z,14Z)/18:1(11Z)) (SMP0159435)

Organism: Bos taurus
Category: Metabolite Pathway / Metabolic
Propagated by homology from SMP0033089

## Summary
A triglyceride (TG, triacylglycerol, TAG, or triacylglyceride) is an ester derived from glycerol and three fatty acids. Triglycerides are the main constituents of body fat in humans and other animals, as well as vegetable fat. They are also present in the blood to enable the bidirectional transference of adipose fat and blood glucose from the liver, and are a major component of human skin oils. (Wikipedia) De novo biosynthesis of triglycerides is also known as the phosphatidic acid pathway, and it is mainly associated with the liver and adipose tissue. All membrane-localized enzymes are coloured dark green in the image. First, dihydroxyacetone phosphate (or glycerone phosphate) from glycolysis is used by the cytosolic enzyme glycerol-3-phosphate dehydrogenase [NAD(+)] to synthesize sn-glycerol 3-phosphate. Second, the mitochondrial outer membrane enzyme glycerol-3-phosphate acyltransferase esterifies an acyl-group to the sn-1 position of sn-glycerol 3-phosphate to form 1-acyl-sn-glycerol 3-phosphate (lysophosphatidic acid or LPA). The next three steps are localized to the endoplasmic reticulum membrane. The enzyme 1-acyl-sn-glycerol-3-phosphate acyltransferase converts LPA into phosphatidic acid (1,2-diacyl-sn-glycerol 3-phosphate) by esterifying an acyl-group to the sn-2 position of the glycerol backbone. Next, magnesium-dependent phosphatidate phosphatase catalyzes the conversion of phosphatidic acid into diacylglycerol. Last, the enzyme diacylglycerol O-acyltransferase synthesizes triacylglycerol from diacylglycerol and a fatty acyl-CoA.

## Reactions among these elements
1. Dihydroxyacetone phosphate + NADH => Glycerol 3-phosphate + NAD; enzyme: Glycerol-3-phosphate dehydrogenase [NAD(+)], cytoplasmic (GPD1)
2. cis-Vaccenoyl-CoA + Glycerol 3-phosphate => Coenzyme A + LysoPA(18:1(11Z)/0:0); enzyme: Glycerol-3-phosphate acyltransferase (GNPAT), glycerol-3-phosphate acyltransferase
3. LysoPA(18:1(11Z)/0:0) + Dihomo-γ-Linolenoyl-CoA => Coenzyme A + PA(18:1(11Z)/20:3(8Z,11Z,14Z)); enzyme: 1-Acyl-sn-glycerol-3-phosphate acyltransferase (AGPAT1)
4. PA(18:1(11Z)/20:3(8Z,11Z,14Z)) + Water => DG(18:1(11Z)/20:3(8Z,11Z,14Z)/0:0) + Phosphate; enzyme: Phosphatidate phosphatase
5. DG(18:1(11Z)/20:3(8Z,11Z,14Z)/0:0) + cis-Vaccenoyl-CoA => TG(18:1(11Z)/20:3(8Z,11Z,14Z)/18:1(11Z)) + Coenzyme A; enzyme: Diacylglycerol O-acyltransferase

## Proteins
Glycerol-3-phosphate dehydrogenase [NAD(+)], cytoplasmic (GPD1, Q5EA88)

## Metabolites
cis-Vaccenoyl-CoA; Coenzyme A; DG(18:1(11Z)/20:3(8Z,11Z,14Z)/0:0); Dihomo-γ-Linolenoyl-CoA; Dihydroxyacetone phosphate; Glycerol 3-phosphate; Hydrogen Ion; LysoPA(18:1(11Z)/0:0); NAD; NADH; PA(18:1(11Z)/20:3(8Z,11Z,14Z)); Phosphate; TG(18:1(11Z)/20:3(8Z,11Z,14Z)/18:1(11Z)); Water

## References
PMID 16305752, PMID 16276094, PMID 11860120, PMID 19393038, PMID 11827942, PMID 12077321